One subsystem of FNEF8-bin_29_2 (celawson87/reverseEcology), a genome-scale metabolic model of an organism or community that the file does not name: 16 reactions and 18 genes.
The model file names no subsystems; reactions are grouped by the subsystem or pathway that their identifiers have in BiGG, VMH, KEGG or MetaCyc, so a group may be only a fragment of its pathway.

1. L arogenate NADP oxidoreductase, EC 1.3.1.78, 1.3.1.79
   NADP + Pretyrosine → NADPH + CO2 + L-Tyrosine  (cytosol)
   Genes: FNEF8-bin_29_2_CDS_3945

2. ATP:shikimate 3-phosphotransferase, EC 2.7.1.71
   ATP + Shikimate ⇌ ADP + H+ + 3-phosphoshikimate  (cytosol)
   Genes: FNEF8-bin_29_2_CDS_4220

3. Phosphoenolpyruvate 3 phosphoshikimate 5 O 1 carboxyvinyl transferase, EC 2.5.1.19
   Phosphoenolpyruvate + 3-phosphoshikimate ⇌ Phosphate + 5-O--1-Carboxyvinyl-3-phosphoshikimate  (cytosol)
   Genes: FNEF8-bin_29_2_CDS_4533

4. 5 O 1 Carboxyvinyl 3 phosphoshikimate phosphate lyase chorismate forming, EC 4.2.3.5
   5-O--1-Carboxyvinyl-3-phosphoshikimate → Phosphate + Chorismate  (cytosol)
   Genes: FNEF8-bin_29_2_CDS_4221

5. Chorismate pyruvate-lyase (amino-accepting), EC 4.1.3.27
   L-Glutamine + Chorismate → Pyruvate + L-Glutamate + H+ + Anthranilate  (cytosol)
   Genes: (FNEF8-bin_29_2_CDS_4189 and FNEF8-bin_29_2_CDS_3067) or FNEF8-bin_29_2_CDS_3967

6. N 5 Phospho D ribosylanthranilate pyrophosphate phosphoribosyl transferase, EC 2.4.2.18
   Anthranilate + PRPP → PPi + H+ + N-5-phosphoribosyl-anthranilate  (cytosol)
   Genes: FNEF8-bin_29_2_CDS_4174

7. chorismate pyruvate lyase amino accepting anthranilate forming, EC 4.1.3.27
   NH3 + Chorismate → H2O + Pyruvate + H+ + Anthranilate  (cytosol)
   Genes: (FNEF8-bin_29_2_CDS_4189 and FNEF8-bin_29_2_CDS_3067) or FNEF8-bin_29_2_CDS_3967

8. 2 Dehydro 3 deoxy D arabino heptonate 7 phosphate phosphate lyase cyclyzing, EC 4.2.3.4
   DAHP → Phosphate + 5-Dehydroquinate  (cytosol)
   Genes: FNEF8-bin_29_2_CDS_4219

9. 3-Dehydroquinate hydro-lyase, EC 4.2.1.10
   5-Dehydroquinate → H2O + 3-Dehydroshikimate  (cytosol)
   Genes: FNEF8-bin_29_2_CDS_4218

10. Shikimate NADP 3 oxidoreductase, EC 1.1.1.25, 1.1.1.282
   NADP + Shikimate ⇌ NADPH + H+ + 3-Dehydroshikimate  (cytosol)
   Genes: FNEF8-bin_29_2_CDS_4222 or FNEF8-bin_29_2_CDS_3087

11. L arogenate 2 oxoglutarate aminotransferase, EC 2.6.1.57, 2.6.1.78
   Oxaloacetate + Pretyrosine ⇌ L-Aspartate + Prephenate  (cytosol)
   Genes: FNEF8-bin_29_2_CDS_3025

12. prephenate hydro lyase decarboxylating phenylpyruvate forming, EC 4.2.1.51, 4.2.1.91
   H+ + Prephenate → H2O + CO2 + Phenylpyruvate  (cytosol)
   Genes: FNEF8-bin_29_2_CDS_3200

13. 1 2 Carboxyphenylamino 1 deoxy D ribulose 5 phosphate carboxy lyasecyclizing, EC 4.1.1.48
   H+ + 1-(2-carboxyphenylamino)-1-deoxyribulose 5-phosphate → H2O + CO2 + Indoleglycerol phosphate  (cytosol)
   Genes: FNEF8-bin_29_2_CDS_4186

14. 1S 2R 1 C indol 3 ylglycerol 3 phosphate D glyceraldehyde 3 phosphate lyase, EC 4.1.2.8, 4.2.1.20
   Indoleglycerol phosphate ⇌ Glyceraldehyde3-phosphate + indol  (cytosol)
   Genes: (FNEF8-bin_29_2_CDS_4185 and FNEF8-bin_29_2_CDS_4184) or FNEF8-bin_29_2_CDS_4683

15. L serine hydro lyase adding indole L tryptophan forming, EC 4.2.1.122, 4.2.1.20
   L-Serine + indol → H2O + L-Tryptophan  (cytosol)
   Genes: (FNEF8-bin_29_2_CDS_4184 and FNEF8-bin_29_2_CDS_4185) or FNEF8-bin_29_2_CDS_4683

16. L-arogenate:NAD+ oxidoreductase, EC 1.3.1.43, 1.3.1.79
   NAD + Pretyrosine → NADH + CO2 + L-Tyrosine  (cytosol)
   Genes: FNEF8-bin_29_2_CDS_3945

Subsystem: Phenylalanine, tyrosine and tryptophan biosynthesis